Cardiolipin Biosynthesis CL(a-13:0/a-17:0/18:2(9Z,11Z)/i-16:0) (SMP0044299, PW045203)

Organism: Homo sapiens
Category: Disease

Description
Cardiolipin (CL) is an important component of the inner mitochondrial membrane where it constitutes about 20% of the total lipid composition. It is essential for the optimal function of numerous enzymes that are involved in mitochondrial energy metabolism. (Wikipedia) Cardiolipin biosynthesis occurs mainly in the mitochondria, but there also exists an alternative synthesis route for CDP-diacylglycerol that takes place in the endoplasmic reticulum. This second route may supplement this pathway. All membrane-localized enzymes are coloured dark green in the image. First, dihydroxyacetone phosphate (or glycerone phosphate) from glycolysis is used by the cytosolic enzyme glycerol-3-phosphate dehydrogenase [NAD(+)] to synthesize sn-glycerol 3-phosphate. Second, the mitochondrial outer membrane enzyme glycerol-3-phosphate acyltransferase esterifies an acyl-group to the sn-1 position of sn-glycerol 3-phosphate to form 1-acyl-sn-glycerol 3-phosphate (lysophosphatidic acid or LPA). Third, the enzyme 1-acyl-sn-glycerol-3-phosphate acyltransferase converts LPA into phosphatidic acid (PA or 1,2-diacyl-sn-glycerol 3-phosphate) by esterifying an acyl-group to the sn-2 position of the glycerol backbone. PA is then transferred to the inner mitochondrial membrane to continue cardiolipin synthesis. Fourth, magnesium-dependent phosphatidate cytidylyltransferase catalyzes the conversion of PA into CDP-diacylglycerol. Fifth, CDP-diacylglycerol--glycerol-3-phosphate 3-phosphatidyltransferase synthesizes phosphatidylglycerophosphate (PGP). Sixth, phosphatidylglycerophosphatase and protein-tyrosine phosphatase dephosphorylates PGP to form phosphatidylglycerol (PG). Last, cardiolipin synthase catalyzes the synthesis of cardiolipin by transferring a phosphatidyl group from a second CDP-diacylglycerol to PG. It requires a divalent metal cation cofactor. Newly synthesized cardiolipins undergo remodeling, a process carried out by the enzyme tafazzin. A mutated tafazzin gene disrupts this post-synthetic remodeling and causes Barth syndrome (BTHS), an X-linked human disease (PMID: 16973164). BTHS patients seem to lack acyl specificity and consequently, many potential cardiolipin species can exist (PMID: 16226238).

Steps
1. NADH + Dihydroxyacetone phosphate + Hydrogen Ion => NAD + Glycerol 3-phosphate; enzyme: Glycerol-3-phosphate dehydrogenase [NAD(+)], cytoplasmic (GPD1)
2. Anteisotridecanoyl-CoA + Glycerol 3-phosphate => Coenzyme A + LPA(a-13:0/0:0); enzyme: Glycerol-3-phosphate acyltransferase 1, mitochondrial (GPAM)
3. Anteisoheptadecanoyl-CoA + LPA(a-13:0/0:0) => Coenzyme A + PA(a-13:0/a-17:0); enzyme: 1-acyl-sn-glycerol-3-phosphate acyltransferase epsilon (AGPAT5)
4. Cytidine triphosphate + PA(a-13:0/a-17:0) => CDP-DG(a-13:0/a-17:0) + Pyrophosphate; enzyme: Phosphatidate cytidylyltransferase 2 (CDS2); EC 2.7.7.41
5. CDP-DG(a-13:0/a-17:0) + Glycerol 3-phosphate => Cytidine monophosphate + PGP(a-13:0/a-17:0); enzyme: CDP-diacylglycerol--glycerol-3-phosphate 3-phosphatidyltransferase, mitochondrial (PGS1); EC 2.7.8.5
6. Water + PGP(a-13:0/a-17:0) => PG(a-13:0/a-17:0) + Phosphate; enzyme: Phosphatidylglycerophosphatase and protein-tyrosine phosphatase 1 (PTPMT1)
7. PG(a-13:0/a-17:0) + CDP-DG(18:2(9Z,11Z)/i-16:0) => Cytidine monophosphate + CL(a-13:0/a-17:0/18:2(9Z,11Z)/i-16:0); enzyme: Cardiolipin synthase (CRLS1)

Linked pathways
Glycolysis via Dihydroxyacetone phosphate

Proteins
Phosphatidate cytidylyltransferase 2 (CDS2, O95674); Cardiolipin synthase (CRLS1, Q9UJA2); CDP-diacylglycerol--glycerol-3-phosphate 3-phosphatidyltransferase, mitochondrial (PGS1, Q32NB8); Glycerol-3-phosphate acyltransferase 1, mitochondrial (GPAM, Q9HCL2); Glycerol-3-phosphate dehydrogenase [NAD(+)], cytoplasmic (GPD1, P21695); Phosphatidylglycerophosphatase and protein-tyrosine phosphatase 1 (PTPMT1, Q8WUK0); 1-acyl-sn-glycerol-3-phosphate acyltransferase epsilon (AGPAT5, Q9NUQ2)

Metabolites
Anteisoheptadecanoyl-CoA; Anteisotridecanoyl-CoA; CDP-DG(18:2(9Z,11Z)/i-16:0); CDP-DG(a-13:0/a-17:0); CL(a-13:0/a-17:0/18:2(9Z,11Z)/i-16:0); Coenzyme A; Cytidine monophosphate; Cytidine triphosphate; Dihydroxyacetone phosphate; Glycerol 3-phosphate; Hydrogen Ion; LPA(a-13:0/0:0); NAD; NADH; PA(a-13:0/a-17:0); PG(a-13:0/a-17:0); PGP(a-13:0/a-17:0); Phosphate; Pyrophosphate; Water

References
PMID 16678169, PMID 21173190, PMID 22409430, PMID 18238778, PMID 16460752, PMID 24549054, PMID 7772607, PMID 14702039, PMID 17974005